bin_219 (David-Lee86/min-com-choc): L-homoserine biosynthesis
Organism: an organism or community that the file does not name
3 reactions and 3 genes.

- L-aspartate 4-semialdehyde + phosphate + NADP+ <-> L-aspartyl-4-phosphate + NADPH + H+ in the cytosol. L-Aspartate-4-semialdehyde:NADP+ oxidoreductase (phosphorylating), encoded by bin_219_contig49_10430_11494_-.
- L-aspartate + ATP -> L-aspartyl-4-phosphate + ADP in the cytosol. ATP:L-aspartate 4-phosphotransferase, encoded by bin_219_contig12_3864_5348_+.
- L-aspartate 4-semialdehyde + NAD(P)H + H+ -> L-homoserine + NAD(P)+ in the cytosol. L-Homoserine:NAD+ oxidoreductase, encoded by bin_219_contig18_55443_56204_+.

Genes: bin_219_contig49_10430_11494_-, bin_219_contig12_3864_5348_+, bin_219_contig18_55443_56204_+